KBase model GCF_000023465.1: Cofactor and Prosthetic Group Biosynthesis
Organism: Zunongwangia profunda SM-A87
4 reactions and 8 genes.
The model file names no subsystems; reactions are grouped by the subsystem or pathway that their identifiers have in BiGG, VMH, KEGG or MetaCyc, so a group may be only a fragment of its pathway.

reaction | equation | compartment | EC | gene rule | PMID
Biotin synthase | S-Adenosyl-L-methionine + S + Dethiobiotin -> L-Methionine + H+ + BIOT + 5'-Deoxyadenosine | cytosol | 2.8.1.6 | bioB [ZPR_RS21305] | -
protoporphyrinogen oxidase (anaerobic) | 3 Fumarate + ProtoporphyrinogenIX <-> 3 Succinate + Protoporphyrin | cytosol | 1.3.3.4 | hemG [ZPR_RS05055] | -
thiazole phosphate synthesis | ATP + L-Tyrosine + L-Cysteine + 1-deoxy-D-xylulose5-phosphate -> H2O + CO2 + PPi + AMP + L-Alanine + 2 H+ + 4-Methyl-5--2-phosphoethyl-thiazole + 4-Hydroxy-benzylalcohol | cytosol | - | ZPR_RS08840 and ZPR_RS00690 and moeB [ZPR_RS14120] and ZPR_RS01650 and ZPR_RS17390 and ZPR_RS01895 | -
S-adenosylmethione:2-demethylmenaquinone methyltransferase | S-Adenosyl-L-methionine + 2-Demethylmenaquinone 8 -> S-Adenosyl-homocysteine + H+ + Menaquinone 8 | cytosol | - | - | -

Genes: bioB, hemG, ZPR_RS08840, ZPR_RS00690, moeB, ZPR_RS01650, ZPR_RS17390, ZPR_RS01895